Aminosugar metabolism in Lactobacillus ruminis ATCC 27782
Subsystem of AGORA2 Lactobacillus ruminis ATCC 27782, a genome-scale metabolic model of Lactobacillus ruminis ATCC 27782, version 2.01. It holds 15 reactions and 14 genes.
Reactions are grouped by the subsystem they have in other AGORA2 strains.

1. N-Acetylglucosamine-6-Phosphate Deacetylase, EC 3.5.1.25
   N-acetyl-D-glucosamine 6-phosphate(2-) + H2O -> Acetate + D-Glucosamine 6-phosphate  (cytoplasm)
   Genes: nagA or nagA

2. Glucosamine-6-Phosphate Deaminase, EC 3.5.99.6
   D-Glucosamine 6-phosphate + H2O -> D-Fructose 6-phosphate + Ammonium  (cytoplasm)
   Genes: nagB or nagB

3. Glutamine-Fructose-6-Phosphate Transaminase, EC 2.6.1.16
   D-Fructose 6-phosphate + L-glutamine -> D-Glucosamine 6-phosphate + L-glutamate  (cytoplasm)
   Genes: 1069534.5.1885.peg

4. Hexosaminidase, EC 3.2.1.52
   N,N-diacetylchitobiose + H2O <-> 2 N-acetyl-D-glucosamine  (cytoplasm)
   Genes: LRC_RS00875

5. UDPglucosamine 4-epimerase
   UDP-glucosamine <-> UDP-galactosamine  (cytoplasm)
   Genes: LRC_RS00505 or galE

6. UDP-N-Acetylglucosamine Diphosphorylase, EC 2.7.7.23
   N-Acetyl-D-glucosamine 1-phosphate + H+ + UTP -> Diphosphate + UDP-N-acetyl-alpha-D-glucosamine(2-)  (cytoplasm)
   Genes: 1069534.5.500_5_4.peg

7. UDP-N-acetylglucosamine 2-epimerase, EC 5.1.3.14
   UDP-N-acetyl-alpha-D-glucosamine(2-) <-> UDP-N-acetyl-D-mannosamine  (cytoplasm)
   Genes: wecB or wecB

8. beta-1,4-N-acetylmannosaminyltransferase, EC 2.4.1.187
   UDP-N-acetyl-D-mannosamine + Undecaprenyl diphospho N-acetyl-glucosamine <-> N-Acetyl-beta-D-mannosaminyl-1,4-N-acetyl-D- glucosaminyldiphosphoundecaprenol + H+ + UDP  (cytoplasm)
   Genes: LRC_RS02025

9. UDP-N-acetyl-D-glucosamine 2-epimerase (Hydrolysis), EC 3.2.1.183, 5.1.3.14, 5.1.3.7
   H2O + UDP-N-acetyl-alpha-D-glucosamine(2-) <-> N-acetyl-D-mannosamine + H+ + UDP  (cytoplasm)
   Genes: wecB or wecB

10. N-acetylneuraminate synthase, EC 2.5.1.56, 4.1.3.19
   N-acetyl-D-mannosamine + H2O + Phosphoenolpyruvate -> N-acetylneuraminate + phosphate  (cytoplasm)
   Genes: metK

11. N-Acetyl-D-Mannosamine Kinase, EC 2.7.1.60
   N-acetyl-D-mannosamine + ATP -> N-acetyl-D-mannosamine 6-phosphate(2-) + ADP + H+  (cytoplasm)
   Genes: LRC_RS01175 or LRC_RS01175

12. N-Acetylneuraminate 9-Phosphate Pyruvate-Lyase (Pyruvate-Phosphorylating), EC 2.5.1.57
   N-acetyl-D-mannosamine 6-phosphate(2-) + H2O + Phosphoenolpyruvate -> N-Acetylneuraminate 9-phosphate + phosphate  (cytoplasm)
   Genes: metK

13. UDP-N-Acetylglucosamine 4-Epimerase, EC 5.1.3.7
   UDP-N-acetyl-alpha-D-glucosamine(2-) <-> UDP-N-acetyl-D-galactosamine(2-)  (cytoplasm)
   Genes: LRC_RS00505 or galE

14. UDP-N-acetylglucosamine 1-carboxyvinyltransferase (EC 2.5.1.7)
   Phosphoenolpyruvate + UDP-N-acetyl-alpha-D-glucosamine(2-) <-> phosphate + UDP-N-acetyl-3-O-(1-carboxyvinyl)-D-glucosamine  (cytoplasm)
   Genes: LRC_RS02605 or LRC_RS02605 or murA or murA

15. UDPgalactopyranose mutase, EC 5.4.99.9
   UDP-D-galactose(2-) -> UDP-D-galacto-1,4-furanose  (cytoplasm)
   Genes: glf or glf